blankName (saracardoso/Metabolic_Models): Formation and hydrolysis of cholesterol esters
Organism: Homo sapiens
173 reactions and 4 genes.

1. MAR03538, EC 3.1.1.13
   cholesterol-ester-laur + H2O -> cholesterol + H+ + lauric acid  (lysosome)
   Genes: LIPA or CEL
   KEGG R02115; MetaNetX MNXR107315

2. MAR03539, EC 3.1.1.13
   cholesterol-ester-tridec + H2O -> cholesterol + H+ + tridecylic acid  (lysosome)
   Genes: LIPA or CEL
   KEGG R02115; MetaNetX MNXR107315

3. MAR03540, EC 3.1.1.13
   cholesterol-ester-myrist + H2O -> cholesterol + H+ + myristic acid  (lysosome)
   Genes: LIPA or CEL
   KEGG R02115; MetaNetX MNXR107315

4. MAR03541, EC 3.1.1.13
   cholesterol-ester-9-tetrade + H2O -> (9E)-tetradecenoic acid + cholesterol + H+  (lysosome)
   Genes: LIPA or CEL
   KEGG R02115; MetaNetX MNXR107315

5. MAR03542, EC 3.1.1.13
   cholesterol-ester-7-tetrade + H2O -> (7Z)-tetradecenoic acid + cholesterol + H+  (lysosome)
   Genes: LIPA or CEL
   KEGG R02115; MetaNetX MNXR107315

6. MAR03543, EC 3.1.1.13
   cholesterol-ester-5-tetra + H2O -> cholesterol + H+ + physeteric acid  (lysosome)
   Genes: LIPA or CEL
   KEGG R02115; MetaNetX MNXR107315

7. MAR03544, EC 3.1.1.13
   cholesterol-ester-penta + H2O -> cholesterol + H+ + pentadecylic acid  (lysosome)
   Genes: LIPA or CEL
   KEGG R02115; MetaNetX MNXR107315

8. MAR03545, EC 3.1.1.13
   cholesterol-ester-palm + H2O -> cholesterol + H+ + palmitate  (lysosome)
   Genes: LIPA or CEL
   Evidence: PMID 11230747, 8112342
   KEGG R02115; MetaNetX MNXR105445, MNXR107315

9. MAR03546, EC 3.1.1.13
   cholesterol-ester-7-hexa + H2O -> 7-palmitoleic acid + cholesterol + H+  (lysosome)
   Genes: LIPA or CEL
   KEGG R02115; MetaNetX MNXR107315

10. MAR03547, EC 3.1.1.13
   cholesterol-ester-palmn + H2O -> cholesterol + H+ + palmitolate  (lysosome)
   Genes: LIPA or CEL
   KEGG R02115; MetaNetX MNXR105446

11. MAR03548, EC 3.1.1.13
   cholesterol-ester-hepta + H2O -> cholesterol + H+ + margaric acid  (lysosome)
   Genes: LIPA or CEL
   KEGG R02115; MetaNetX MNXR107315

12. MAR03549, EC 3.1.1.13
   cholesterol-ester-10-hepta + H2O -> (10Z)-heptadecenoic acid + cholesterol + H+  (lysosome)
   Genes: LIPA or CEL
   KEGG R02115; MetaNetX MNXR107315

13. MAR03550, EC 3.1.1.13
   cholesterol-ester-9-heptade + H2O -> 9-heptadecylenic acid + cholesterol + H+  (lysosome)
   Genes: LIPA or CEL
   KEGG R02115; MetaNetX MNXR107315

14. MAR03551, EC 3.1.1.13
   cholesterol-ester-stea + H2O -> cholesterol + H+ + stearate  (lysosome)
   Genes: LIPA or CEL
   Evidence: PMID 11230747, 8112342
   KEGG R02115; MetaNetX MNXR107315

15. MAR03552, EC 3.1.1.13
   cholesterol-ester-ol + H2O -> cholesterol + H+ + oleate  (lysosome)
   Genes: LIPA or CEL
   Evidence: PMID 11230747, 8112342
   KEGG R02115; MetaNetX MNXR105447, MNXR107315

16. MAR03553, EC 3.1.1.13
   cholesterol-ester-13-octade + H2O -> (13Z)-octadecenoic acid + cholesterol + H+  (lysosome)
   Genes: LIPA or CEL
   KEGG R02115; MetaNetX MNXR107315

17. MAR03554, EC 3.1.1.13
   cholesterol-ester-cis-vac + H2O -> cholesterol + cis-vaccenic acid + H+  (lysosome)
   Genes: LIPA or CEL
   KEGG R02115; MetaNetX MNXR107315

18. MAR03555, EC 3.1.1.13
   cholesterol-ester-9-octa + H2O -> cholesterol + elaidate + H+  (lysosome)
   Genes: LIPA or CEL
   KEGG R02115; MetaNetX MNXR107315

19. MAR03556, EC 3.1.1.13
   cholesterol-ester-7-octade + H2O -> (7Z)-octadecenoic acid + cholesterol + H+  (lysosome)
   Genes: LIPA or CEL
   KEGG R02115; MetaNetX MNXR107315

20. MAR03557, EC 3.1.1.13
   cholesterol-ester-6,9-octa + H2O -> (6Z,9Z)-octadecadienoic acid + cholesterol + H+  (lysosome)
   Genes: LIPA or CEL
   KEGG R02115; MetaNetX MNXR107315

21. MAR03558, EC 3.1.1.13
   cholesterol-ester-nanode + H2O -> cholesterol + H+ + nonadecylic acid  (lysosome)
   Genes: LIPA or CEL
   KEGG R02115; MetaNetX MNXR107315

22. MAR03559, EC 3.1.1.13
   cholesterol-ester-eico + H2O -> cholesterol + eicosanoate + H+  (lysosome)
   Genes: LIPA or CEL
   KEGG R02115; MetaNetX MNXR107315

23. MAR03560, EC 3.1.1.13
   cholesterol-ester-13-eicose + H2O -> (13Z)-eicosenoic acid + cholesterol + H+  (lysosome)
   Genes: LIPA or CEL
   KEGG R02115; MetaNetX MNXR107315

24. MAR03561, EC 3.1.1.13
   cholesterol-ester-11-eico + H2O -> cholesterol + cis-gondoic acid + H+  (lysosome)
   Genes: LIPA or CEL
   KEGG R02115; MetaNetX MNXR107315

25. MAR03562, EC 3.1.1.13
   cholesterol-ester-9-eicose + H2O -> 9-eicosenoic acid + cholesterol + H+  (lysosome)
   Genes: LIPA or CEL
   KEGG R02115; MetaNetX MNXR107315

26. MAR03563, EC 3.1.1.13
   cholesterol-ester-8,11-eico + H2O -> 8,11-eicosadienoic acid + cholesterol + H+  (lysosome)
   Genes: LIPA or CEL
   KEGG R02115; MetaNetX MNXR107315

27. MAR03564, EC 3.1.1.13
   cholesterol-ester-5,8,11-eico + H2O -> cholesterol + H+ + mead acid  (lysosome)
   Genes: LIPA or CEL
   KEGG R02115; MetaNetX MNXR107315

28. MAR03565, EC 3.1.1.13
   cholesterol-ester-heneico + H2O -> cholesterol + H+ + henicosanoic acid  (lysosome)
   Genes: LIPA or CEL
   KEGG R02115; MetaNetX MNXR107315

29. MAR03566, EC 3.1.1.13
   cholesterol-ester-docosa + H2O -> behenic acid + cholesterol + H+  (lysosome)
   Genes: LIPA or CEL
   KEGG R02115; MetaNetX MNXR107315

30. MAR03567, EC 3.1.1.13
   cholesterol-ester-13-docose + H2O -> cholesterol + cis-erucic acid + H+  (lysosome)
   Genes: LIPA or CEL
   KEGG R02115; MetaNetX MNXR107315

31. MAR03568, EC 3.1.1.13
   cholesterol-ester-11-docose + H2O -> cholesterol + cis-cetoleic acid + H+  (lysosome)
   Genes: LIPA or CEL
   KEGG R02115; MetaNetX MNXR107315

32. MAR03569, EC 3.1.1.13
   cholesterol-ester-trico + H2O -> cholesterol + H+ + tricosanoic acid  (lysosome)
   Genes: LIPA or CEL
   KEGG R02115; MetaNetX MNXR107315

33. MAR03570, EC 3.1.1.13
   cholesterol-ester-tetraco + H2O -> cholesterol + H+ + lignocerate  (lysosome)
   Genes: LIPA or CEL
   KEGG R02115; MetaNetX MNXR107315

34. MAR03571, EC 3.1.1.13
   cholesterol-ester-15-tetra + H2O -> cholesterol + H+ + nervonic acid  (lysosome)
   Genes: LIPA or CEL
   KEGG R02115; MetaNetX MNXR107315

35. MAR03572, EC 3.1.1.13
   cholesterol-ester-hexacosa + H2O -> cerotic acid + cholesterol + H+  (lysosome)
   Genes: LIPA or CEL
   KEGG R02115; MetaNetX MNXR107315

36. MAR03573, EC 3.1.1.13
   cholesterol-ester-hexecose + H2O -> cholesterol + H+ + ximenic acid  (lysosome)
   Genes: LIPA or CEL
   KEGG R02115; MetaNetX MNXR107315

37. MAR03574, EC 3.1.1.13
   cholesterol-ester-linolen + H2O -> cholesterol + H+ + linolenate  (lysosome)
   Genes: LIPA or CEL
   KEGG R02115; MetaNetX MNXR107315

38. MAR03575, EC 3.1.1.13
   cholesterol-ester-6,9,12,15-octa + H2O -> cholesterol + H+ + stearidonic acid  (lysosome)
   Genes: LIPA or CEL
   KEGG R02115; MetaNetX MNXR107315

39. MAR03576, EC 3.1.1.13
   cholesterol-ester-8,11,14,17-eico + H2O -> cholesterol + H+ + omega-3-arachidonic acid  (lysosome)
   Genes: LIPA or CEL
   KEGG R02115; MetaNetX MNXR107315

40. MAR03577, EC 3.1.1.13
   cholesterol-ester-5,8,11,14,17-eico + H2O -> cholesterol + EPA + H+  (lysosome)
   Genes: LIPA or CEL
   KEGG R02115; MetaNetX MNXR107315

41. MAR03578, EC 3.1.1.13
   cholesterol-ester-7,10,13,16,19-docosa + H2O -> cholesterol + DPA + H+  (lysosome)
   Genes: LIPA or CEL
   KEGG R02115; MetaNetX MNXR107315

42. MAR03579, EC 3.1.1.13
   cholesterol-ester-9,12,15,18,21-tetra + H2O -> (9Z,12Z,15Z,18Z,21Z)-TPA + cholesterol + H+  (lysosome)
   Genes: LIPA or CEL
   KEGG R02115; MetaNetX MNXR107315

43. MAR03580, EC 3.1.1.13
   cholesterol-ester-6,9,12,15,18,21-tetra + H2O -> (6Z,9Z,12Z,15Z,18Z,21Z)-THA + cholesterol + H+  (lysosome)
   Genes: LIPA or CEL
   KEGG R02115; MetaNetX MNXR107315

44. MAR03581, EC 3.1.1.13
   cholesterol-ester-4,7,10,13,16,19-doco + H2O -> cholesterol + DHA + H+  (lysosome)
   Genes: LIPA or CEL
   KEGG R02115; MetaNetX MNXR107315

45. MAR03582, EC 3.1.1.13
   cholesterol-ester-11,14,17-eico + H2O -> (11Z,14Z,17Z)-eicosatrienoic acid + cholesterol + H+  (lysosome)
   Genes: LIPA or CEL
   KEGG R02115; MetaNetX MNXR107315

46. MAR03583, EC 3.1.1.13
   cholesterol-ester-13,16,19-doco + H2O -> 13,16,19-docosatrienoic acid + cholesterol + H+  (lysosome)
   Genes: LIPA or CEL
   KEGG R02115; MetaNetX MNXR107315

47. MAR03584, EC 3.1.1.13
   cholesterol-ester-10,13,16,19-docosa + H2O -> 10,13,16,19-docosatetraenoic acid + cholesterol + H+  (lysosome)
   Genes: LIPA or CEL
   KEGG R02115; MetaNetX MNXR107315

48. MAR03585, EC 3.1.1.13
   cholesterol-ester-12,15,18,21-tetracosa + H2O -> 12,15,18,21-tetracosatetraenoic acid + cholesterol + H+  (lysosome)
   Genes: LIPA or CEL
   KEGG R02115; MetaNetX MNXR107315

49. MAR03586, EC 3.1.1.13
   cholesterol-ester-lin + H2O -> cholesterol + H+ + linoleate  (lysosome)
   Genes: LIPA or CEL
   Evidence: PMID 11230747, 8112342
   KEGG R02115; MetaNetX MNXR105448, MNXR107315

50. MAR03587, EC 3.1.1.13
   cholesterol-ester-gamma-lin + H2O -> cholesterol + gamma-linolenate + H+  (lysosome)
   Genes: LIPA or CEL
   KEGG R02115; MetaNetX MNXR107315

51. MAR03588, EC 3.1.1.13
   cholesterol-ester-dihomo-gamma + H2O -> cholesterol + dihomo-gamma-linolenate + H+  (lysosome)
   Genes: LIPA or CEL
   KEGG R02115; MetaNetX MNXR107315

52. MAR03589, EC 3.1.1.13
   cholesterol-ester-arach + H2O -> arachidonate + cholesterol + H+  (lysosome)
   Genes: LIPA or CEL
   Evidence: PMID 11230747, 8112342
   KEGG R02115; MetaNetX MNXR105451, MNXR107315

53. MAR03590, EC 3.1.1.13
   cholesterol-ester-7,10,13,16-docosa + H2O -> adrenic acid + cholesterol + H+  (lysosome)
   Genes: LIPA or CEL
   KEGG R02115; MetaNetX MNXR107315

54. MAR03591, EC 3.1.1.13
   cholesterol-ester-9,12,15,18-tetraco + H2O -> (9Z,12Z,15Z,18Z)-TTA + cholesterol + H+  (lysosome)
   Genes: LIPA or CEL
   KEGG R02115; MetaNetX MNXR107315

55. MAR03592, EC 3.1.1.13
   cholesterol-ester-6,9,12,15,18-tetraco + H2O -> (6Z,9Z,12Z,15Z,18Z)-TPA + cholesterol + H+  (lysosome)
   Genes: LIPA or CEL
   KEGG R02115; MetaNetX MNXR107315

56. MAR03593, EC 3.1.1.13
   cholesterol-ester-4,7,10,13,16-docosa + H2O -> (4Z,7Z,10Z,13Z,16Z)-DPA + cholesterol + H+  (lysosome)
   Genes: LIPA or CEL
   KEGG R02115; MetaNetX MNXR107315

57. MAR03594, EC 3.1.1.13
   cholesterol-ester-11,14-eicosa + H2O -> (11Z,14Z)-eicosadienoic acid + cholesterol + H+  (lysosome)
   Genes: LIPA or CEL
   KEGG R02115; MetaNetX MNXR107315

58. MAR03595, EC 3.1.1.13
   cholesterol-ester-13,16-docosa + H2O -> (13Z,16Z)-docosadienoic acid + cholesterol + H+  (lysosome)
   Genes: LIPA or CEL
   KEGG R02115; MetaNetX MNXR107315

59. MAR03596, EC 3.1.1.13
   cholesterol-ester-10,13,16-docosa + H2O -> 10,13,16-docosatriynoic acid + cholesterol + H+  (lysosome)
   Genes: LIPA or CEL
   KEGG R02115; MetaNetX MNXR107315

60. MAR03625, EC 2.3.1.26
   cholesterol + lauroyl-CoA -> cholesterol-ester-laur + CoA  (endoplasmic reticulum)
   Genes: SOAT1 or SOAT2
   KEGG R01461; MetaNetX MNXR107008

61. MAR03684, EC 3.1.1.13
   cholesterol-ester-laur + H2O -> cholesterol + H+ + lauric acid  (endoplasmic reticulum)
   Genes: LIPA or CEL
   KEGG R02115; MetaNetX MNXR107315

62. MAR03626, EC 2.3.1.26
   cholesterol + tridecanoyl-CoA -> cholesterol-ester-tridec + CoA  (endoplasmic reticulum)
   Genes: SOAT1 or SOAT2
   KEGG R01461; MetaNetX MNXR107008

63. MAR03685, EC 3.1.1.13
   cholesterol-ester-tridec + H2O -> cholesterol + H+ + tridecylic acid  (endoplasmic reticulum)
   Genes: LIPA or CEL
   KEGG R02115; MetaNetX MNXR107315

64. MAR03627, EC 2.3.1.26
   cholesterol + myristoyl-CoA -> cholesterol-ester-myrist + CoA  (endoplasmic reticulum)
   Genes: SOAT1 or SOAT2
   KEGG R01461; MetaNetX MNXR107008

65. MAR03686, EC 3.1.1.13
   cholesterol-ester-myrist + H2O -> cholesterol + H+ + myristic acid  (endoplasmic reticulum)
   Genes: LIPA or CEL
   KEGG R02115; MetaNetX MNXR107315

66. MAR03628, EC 2.3.1.26
   (9E)-tetradecenoyl-CoA + cholesterol -> cholesterol-ester-9-tetrade + CoA  (endoplasmic reticulum)
   Genes: SOAT1 or SOAT2
   KEGG R01461; MetaNetX MNXR107008

67. MAR03687, EC 3.1.1.13
   cholesterol-ester-9-tetrade + H2O -> (9E)-tetradecenoic acid + cholesterol + H+  (endoplasmic reticulum)
   Genes: LIPA or CEL
   KEGG R02115; MetaNetX MNXR107315

68. MAR03629, EC 2.3.1.26
   (7Z)-tetradecenoyl-CoA + cholesterol -> cholesterol-ester-7-tetrade + CoA  (endoplasmic reticulum)
   Genes: SOAT1 or SOAT2
   KEGG R01461; MetaNetX MNXR107008

69. MAR03688, EC 3.1.1.13
   cholesterol-ester-7-tetrade + H2O -> (7Z)-tetradecenoic acid + cholesterol + H+  (endoplasmic reticulum)
   Genes: LIPA or CEL
   KEGG R02115; MetaNetX MNXR107315

70. MAR03630, EC 2.3.1.26
   5-tetradecenoyl-CoA + cholesterol -> cholesterol-ester-5-tetra + CoA  (endoplasmic reticulum)
   Genes: SOAT1 or SOAT2
   KEGG R01461; MetaNetX MNXR107008

71. MAR03689, EC 3.1.1.13
   cholesterol-ester-5-tetra + H2O -> cholesterol + H+ + physeteric acid  (endoplasmic reticulum)
   Genes: LIPA or CEL
   KEGG R02115; MetaNetX MNXR107315

72. MAR03631, EC 2.3.1.26
   cholesterol + pentadecanoyl-CoA -> cholesterol-ester-penta + CoA  (endoplasmic reticulum)
   Genes: SOAT1 or SOAT2
   KEGG R01461; MetaNetX MNXR107008

73. MAR03690, EC 3.1.1.13
   cholesterol-ester-penta + H2O -> cholesterol + H+ + pentadecylic acid  (endoplasmic reticulum)
   Genes: LIPA or CEL
   KEGG R02115; MetaNetX MNXR107315

74. MAR03632, EC 2.3.1.26
   cholesterol + palmitoyl-CoA -> cholesterol-ester-palm + CoA  (endoplasmic reticulum)
   Genes: SOAT1 or SOAT2
   Evidence: PMID 2760547, 7822296, 9242919
   KEGG R01461; MetaNetX MNXR105438, MNXR107008

75. MAR03691, EC 3.1.1.13
   cholesterol-ester-palm + H2O -> cholesterol + H+ + palmitate  (endoplasmic reticulum)
   Genes: LIPA or CEL
   Evidence: PMID 11230747, 8112342
   KEGG R02115; MetaNetX MNXR105445, MNXR107315

76. MAR03633, EC 2.3.1.26
   7-hexadecenoyl-CoA + cholesterol -> cholesterol-ester-7-hexa + CoA  (endoplasmic reticulum)
   Genes: SOAT1 or SOAT2
   KEGG R01461; MetaNetX MNXR107008

77. MAR03692, EC 3.1.1.13
   cholesterol-ester-7-hexa + H2O -> 7-palmitoleic acid + cholesterol + H+  (endoplasmic reticulum)
   Genes: LIPA or CEL
   KEGG R02115; MetaNetX MNXR107315

78. MAR03634, EC 2.3.1.26
   cholesterol + palmitoleoyl-CoA -> cholesterol-ester-palmn + CoA  (endoplasmic reticulum)
   Genes: SOAT1 or SOAT2
   Evidence: PMID 2760547, 7822296, 9242919
   KEGG R01461; MetaNetX MNXR105439, MNXR107008

79. MAR03693, EC 3.1.1.13
   cholesterol-ester-palmn + H2O -> cholesterol + H+ + palmitolate  (endoplasmic reticulum)
   Genes: LIPA or CEL
   Evidence: PMID 11230747, 8112342
   KEGG R02115; MetaNetX MNXR105446, MNXR107315

80. MAR03635, EC 2.3.1.26
   cholesterol + heptadecanoyl-CoA -> cholesterol-ester-hepta + CoA  (endoplasmic reticulum)
   Genes: SOAT1 or SOAT2
   KEGG R01461; MetaNetX MNXR107008

81. MAR03694, EC 3.1.1.13
   cholesterol-ester-hepta + H2O -> cholesterol + H+ + margaric acid  (endoplasmic reticulum)
   Genes: LIPA or CEL
   KEGG R02115; MetaNetX MNXR107315

82. MAR03636, EC 2.3.1.26
   (10Z)-heptadecenoyl-CoA + cholesterol -> cholesterol-ester-10-hepta + CoA  (endoplasmic reticulum)
   Genes: SOAT1 or SOAT2
   KEGG R01461; MetaNetX MNXR107008

83. MAR03695, EC 3.1.1.13
   cholesterol-ester-10-hepta + H2O -> (10Z)-heptadecenoic acid + cholesterol + H+  (endoplasmic reticulum)
   Genes: LIPA or CEL
   KEGG R02115; MetaNetX MNXR107315

84. MAR03637, EC 2.3.1.26
   9-heptadecenoyl-CoA + cholesterol -> cholesterol-ester-9-heptade + CoA  (endoplasmic reticulum)
   Genes: SOAT1 or SOAT2
   KEGG R01461; MetaNetX MNXR107008

85. MAR03696, EC 3.1.1.13
   cholesterol-ester-9-heptade + H2O -> 9-heptadecylenic acid + cholesterol + H+  (endoplasmic reticulum)
   Genes: LIPA or CEL
   KEGG R02115; MetaNetX MNXR107315

86. MAR03638, EC 2.3.1.26
   cholesterol + stearoyl-CoA -> cholesterol-ester-stea + CoA  (endoplasmic reticulum)
   Genes: SOAT1 or SOAT2
   Evidence: PMID 2760547, 7822296, 9242919
   KEGG R01461; MetaNetX MNXR107008

87. MAR03697, EC 3.1.1.13
   cholesterol-ester-stea + H2O -> cholesterol + H+ + stearate  (endoplasmic reticulum)
   Genes: LIPA or CEL
   Evidence: PMID 11230747, 8112342
   KEGG R02115; MetaNetX MNXR107315

88. MAR03639, EC 2.3.1.26
   (13Z)-octadecenoyl-CoA + cholesterol -> cholesterol-ester-13-octade + CoA  (endoplasmic reticulum)
   Genes: SOAT1 or SOAT2
   KEGG R01461; MetaNetX MNXR107008

89. MAR03698, EC 3.1.1.13
   cholesterol-ester-13-octade + H2O -> (13Z)-octadecenoic acid + cholesterol + H+  (endoplasmic reticulum)
   Genes: LIPA or CEL
   KEGG R02115; MetaNetX MNXR107315

90. MAR03640, EC 2.3.1.26
   cholesterol + cis-vaccenoyl-CoA -> cholesterol-ester-cis-vac + CoA  (endoplasmic reticulum)
   Genes: SOAT1 or SOAT2
   KEGG R01461; MetaNetX MNXR107008

91. MAR03699, EC 3.1.1.13
   cholesterol-ester-cis-vac + H2O -> cholesterol + cis-vaccenic acid + H+  (endoplasmic reticulum)
   Genes: LIPA or CEL
   KEGG R02115; MetaNetX MNXR107315

92. MAR03641, EC 2.3.1.26
   cholesterol + oleoyl-CoA -> cholesterol-ester-ol + CoA  (endoplasmic reticulum)
   Genes: SOAT1 or SOAT2
   Evidence: PMID 2760547, 7822296, 9242919
   KEGG R01461; MetaNetX MNXR105440, MNXR107008

93. MAR03700, EC 3.1.1.13
   cholesterol-ester-ol + H2O -> cholesterol + H+ + oleate  (endoplasmic reticulum)
   Genes: LIPA or CEL
   Evidence: PMID 11230747, 8112342
   KEGG R02115; MetaNetX MNXR105447, MNXR107315

94. MAR03642, EC 2.3.1.26
   (9E)-octadecenoyl-CoA + cholesterol -> cholesterol-ester-9-octa + CoA  (endoplasmic reticulum)
   Genes: SOAT1 or SOAT2
   KEGG R01461; MetaNetX MNXR107008

95. MAR03701, EC 3.1.1.13
   cholesterol-ester-9-octa + H2O -> cholesterol + elaidate + H+  (endoplasmic reticulum)
   Genes: LIPA or CEL
   KEGG R02115; MetaNetX MNXR107315

96. MAR03643, EC 2.3.1.26
   (7Z)-octadecenoyl-CoA + cholesterol -> cholesterol-ester-7-octade + CoA  (endoplasmic reticulum)
   Genes: SOAT1 or SOAT2
   KEGG R01461; MetaNetX MNXR107008

97. MAR03644, EC 2.3.1.26
   (6Z,9Z)-octadecadienoyl-CoA + cholesterol -> cholesterol-ester-6,9-octa + CoA  (endoplasmic reticulum)
   Genes: SOAT1 or SOAT2
   KEGG R01461; MetaNetX MNXR107008

98. MAR03703, EC 3.1.1.13
   cholesterol-ester-6,9-octa + H2O -> (6Z,9Z)-octadecadienoic acid + cholesterol + H+  (endoplasmic reticulum)
   Genes: LIPA or CEL
   KEGG R02115; MetaNetX MNXR107315

99. MAR03645, EC 2.3.1.26
   cholesterol + nonadecanoyl-CoA -> cholesterol-ester-nanode + CoA  (endoplasmic reticulum)
   Genes: SOAT1 or SOAT2
   KEGG R01461; MetaNetX MNXR107008

100. MAR03704, EC 3.1.1.13
   cholesterol-ester-nanode + H2O -> cholesterol + H+ + nonadecylic acid  (endoplasmic reticulum)
   Genes: LIPA or CEL
   KEGG R02115; MetaNetX MNXR107315

101. MAR03646, EC 2.3.1.26
   cholesterol + eicosanoyl-CoA -> cholesterol-ester-eico + CoA  (endoplasmic reticulum)
   Genes: SOAT1 or SOAT2
   KEGG R01461; MetaNetX MNXR107008

102. MAR03705, EC 3.1.1.13
   cholesterol-ester-eico + H2O -> cholesterol + eicosanoate + H+  (endoplasmic reticulum)
   Genes: LIPA or CEL
   KEGG R02115; MetaNetX MNXR107315

103. MAR03647, EC 2.3.1.26
   (13Z)-eicosenoyl-CoA + cholesterol -> cholesterol-ester-13-eicose + CoA  (endoplasmic reticulum)
   Genes: SOAT1 or SOAT2
   KEGG R01461; MetaNetX MNXR107008

104. MAR03706, EC 3.1.1.13
   cholesterol-ester-13-eicose + H2O -> (13Z)-eicosenoic acid + cholesterol + H+  (endoplasmic reticulum)
   Genes: LIPA or CEL
   KEGG R02115; MetaNetX MNXR107315

105. MAR03648, EC 2.3.1.26
   (11Z)-eicosenoyl-CoA + cholesterol -> cholesterol-ester-11-eico + CoA  (endoplasmic reticulum)
   Genes: SOAT1 or SOAT2
   KEGG R01461; MetaNetX MNXR107008

106. MAR03707, EC 3.1.1.13
   cholesterol-ester-11-eico + H2O -> cholesterol + cis-gondoic acid + H+  (endoplasmic reticulum)
   Genes: LIPA or CEL
   KEGG R02115; MetaNetX MNXR107315

107. MAR03649, EC 2.3.1.26
   9-eicosenoyl-CoA + cholesterol -> cholesterol-ester-9-eicose + CoA  (endoplasmic reticulum)
   Genes: SOAT1 or SOAT2
   KEGG R01461; MetaNetX MNXR107008

108. MAR03708, EC 3.1.1.13
   cholesterol-ester-9-eicose + H2O -> 9-eicosenoic acid + cholesterol + H+  (endoplasmic reticulum)
   Genes: LIPA or CEL
   KEGG R02115; MetaNetX MNXR107315

109. MAR03650, EC 2.3.1.26
   (8Z,11Z)-eicosadienoyl-CoA + cholesterol -> cholesterol-ester-8,11-eico + CoA  (endoplasmic reticulum)
   Genes: SOAT1 or SOAT2
   KEGG R01461; MetaNetX MNXR107008

110. MAR03709, EC 3.1.1.13
   cholesterol-ester-8,11-eico + H2O -> 8,11-eicosadienoic acid + cholesterol + H+  (endoplasmic reticulum)
   Genes: LIPA or CEL
   KEGG R02115; MetaNetX MNXR107315

111. MAR03651, EC 2.3.1.26
   (5Z,8Z,11Z)-eicosatrienoyl-CoA + cholesterol -> cholesterol-ester-5,8,11-eico + CoA  (endoplasmic reticulum)
   Genes: SOAT1 or SOAT2
   KEGG R01461; MetaNetX MNXR107008

112. MAR03710, EC 3.1.1.13
   cholesterol-ester-5,8,11-eico + H2O -> cholesterol + H+ + mead acid  (endoplasmic reticulum)
   Genes: LIPA or CEL
   KEGG R02115; MetaNetX MNXR107315

113. MAR03652, EC 2.3.1.26
   cholesterol + heneicosanoyl-CoA -> cholesterol-ester-heneico + CoA  (endoplasmic reticulum)
   Genes: SOAT1 or SOAT2
   KEGG R01461; MetaNetX MNXR107008

114. MAR03711, EC 3.1.1.13
   cholesterol-ester-heneico + H2O -> cholesterol + H+ + henicosanoic acid  (endoplasmic reticulum)
   Genes: LIPA or CEL
   KEGG R02115; MetaNetX MNXR107315

115. MAR03653, EC 2.3.1.26
   cholesterol + docosanoyl-CoA -> cholesterol-ester-docosa + CoA  (endoplasmic reticulum)
   Genes: SOAT1 or SOAT2
   KEGG R01461; MetaNetX MNXR107008

116. MAR03712, EC 3.1.1.13
   cholesterol-ester-docosa + H2O -> behenic acid + cholesterol + H+  (endoplasmic reticulum)
   Genes: LIPA or CEL
   KEGG R02115; MetaNetX MNXR107315

117. MAR03654, EC 2.3.1.26
   (13Z)-docosenoyl-CoA + cholesterol -> cholesterol-ester-13-docose + CoA  (endoplasmic reticulum)
   Genes: SOAT1 or SOAT2
   KEGG R01461; MetaNetX MNXR107008

118. MAR03713, EC 3.1.1.13
   cholesterol-ester-13-docose + H2O -> cholesterol + cis-erucic acid + H+  (endoplasmic reticulum)
   Genes: LIPA or CEL
   KEGG R02115; MetaNetX MNXR107315

119. MAR03655, EC 2.3.1.26
   (11Z)-docosenoyl-CoA + cholesterol -> cholesterol-ester-11-docose + CoA  (endoplasmic reticulum)
   Genes: SOAT1 or SOAT2
   KEGG R01461; MetaNetX MNXR107008

120. MAR03714, EC 3.1.1.13
   cholesterol-ester-11-docose + H2O -> cholesterol + cis-cetoleic acid + H+  (endoplasmic reticulum)
   Genes: LIPA or CEL
   KEGG R02115; MetaNetX MNXR107315

121. MAR03656, EC 2.3.1.26
   cholesterol + tricosanoyl-CoA -> cholesterol-ester-trico + CoA  (endoplasmic reticulum)
   Genes: SOAT1 or SOAT2
   KEGG R01461; MetaNetX MNXR107008

122. MAR03715, EC 3.1.1.13
   cholesterol-ester-trico + H2O -> cholesterol + H+ + tricosanoic acid  (endoplasmic reticulum)
   Genes: LIPA or CEL
   KEGG R02115; MetaNetX MNXR107315

123. MAR03657, EC 2.3.1.26
   cholesterol + tetracosanoyl-CoA -> cholesterol-ester-tetraco + CoA  (endoplasmic reticulum)
   Genes: SOAT1 or SOAT2
   KEGG R01461; MetaNetX MNXR107008

124. MAR03716, EC 3.1.1.13
   cholesterol-ester-tetraco + H2O -> cholesterol + H+ + lignocerate  (endoplasmic reticulum)
   Genes: LIPA or CEL
   KEGG R02115; MetaNetX MNXR107315

125. MAR03658, EC 2.3.1.26
   (15Z)-tetracosenoyl-CoA + cholesterol -> cholesterol-ester-15-tetra + CoA  (endoplasmic reticulum)
   Genes: SOAT1 or SOAT2
   KEGG R01461; MetaNetX MNXR107008

126. MAR03717, EC 3.1.1.13
   cholesterol-ester-15-tetra + H2O -> cholesterol + H+ + nervonic acid  (endoplasmic reticulum)
   Genes: LIPA or CEL
   KEGG R02115; MetaNetX MNXR107315

127. MAR03659, EC 2.3.1.26
   cholesterol + hexacosanoyl-CoA -> cholesterol-ester-hexacosa + CoA  (endoplasmic reticulum)
   Genes: SOAT1 or SOAT2
   KEGG R01461; MetaNetX MNXR107008

128. MAR03718, EC 3.1.1.13
   cholesterol-ester-hexacosa + H2O -> cerotic acid + cholesterol + H+  (endoplasmic reticulum)
   Genes: LIPA or CEL
   KEGG R02115; MetaNetX MNXR107315

129. MAR03660, EC 2.3.1.26
   cholesterol + hexacosenoyl-CoA -> cholesterol-ester-hexecose + CoA  (endoplasmic reticulum)
   Genes: SOAT1 or SOAT2
   KEGG R01461; MetaNetX MNXR107008

130. MAR03719, EC 3.1.1.13
   cholesterol-ester-hexecose + H2O -> cholesterol + H+ + ximenic acid  (endoplasmic reticulum)
   Genes: LIPA or CEL
   KEGG R02115; MetaNetX MNXR107315

131. MAR03661, EC 2.3.1.26
   cholesterol + linolenoyl-CoA -> cholesterol-ester-linolen + CoA  (endoplasmic reticulum)
   Genes: SOAT1 or SOAT2
   Evidence: PMID 2760547, 7822296, 9242919
   KEGG R01461; MetaNetX MNXR105442, MNXR107008

132. MAR03720, EC 3.1.1.13
   cholesterol-ester-linolen + H2O -> cholesterol + H+ + linolenate  (endoplasmic reticulum)
   Genes: LIPA or CEL
   Evidence: PMID 11230747, 8112342
   KEGG R02115; MetaNetX MNXR105449, MNXR107315

133. MAR03662, EC 2.3.1.26
   (6Z,9Z,12Z,15Z)-octadecatetraenoyl-CoA + cholesterol -> cholesterol-ester-6,9,12,15-octa + CoA  (endoplasmic reticulum)
   Genes: SOAT1 or SOAT2
   KEGG R01461; MetaNetX MNXR107008

134. MAR03721, EC 3.1.1.13
   cholesterol-ester-6,9,12,15-octa + H2O -> cholesterol + H+ + stearidonic acid  (endoplasmic reticulum)
   Genes: LIPA or CEL
   KEGG R02115; MetaNetX MNXR107315

135. MAR03663, EC 2.3.1.26
   (8Z,11Z,14Z,17Z)-eicosatetraenoyl-CoA + cholesterol -> cholesterol-ester-8,11,14,17-eico + CoA  (endoplasmic reticulum)
   Genes: SOAT1 or SOAT2
   KEGG R01461; MetaNetX MNXR107008

136. MAR03722, EC 3.1.1.13
   cholesterol-ester-8,11,14,17-eico + H2O -> cholesterol + H+ + omega-3-arachidonic acid  (endoplasmic reticulum)
   Genes: LIPA or CEL
   KEGG R02115; MetaNetX MNXR107315

137. MAR03664, EC 2.3.1.26
   (5Z,8Z,11Z,14Z,17Z)-eicosapentaenoyl-CoA + cholesterol -> cholesterol-ester-5,8,11,14,17-eico + CoA  (endoplasmic reticulum)
   Genes: SOAT1 or SOAT2
   KEGG R01461; MetaNetX MNXR107008

138. MAR03723, EC 3.1.1.13
   cholesterol-ester-5,8,11,14,17-eico + H2O -> cholesterol + EPA + H+  (endoplasmic reticulum)
   Genes: LIPA or CEL
   KEGG R02115; MetaNetX MNXR107315

139. MAR03665, EC 2.3.1.26
   (7Z,10Z,13Z,16Z,19Z)-docosapentaenoyl-CoA + cholesterol -> cholesterol-ester-7,10,13,16,19-docosa + CoA  (endoplasmic reticulum)
   Genes: SOAT1 or SOAT2
   KEGG R01461; MetaNetX MNXR107008

140. MAR03724, EC 3.1.1.13
   cholesterol-ester-7,10,13,16,19-docosa + H2O -> cholesterol + DPA + H+  (endoplasmic reticulum)
   Genes: LIPA or CEL
   KEGG R02115; MetaNetX MNXR107315

141. MAR03666, EC 2.3.1.26
   (9Z,12Z,15Z,18Z,21Z)-tetracosapentaenoyl-CoA + cholesterol -> cholesterol-ester-9,12,15,18,21-tetra + CoA  (endoplasmic reticulum)
   Genes: SOAT1 or SOAT2
   KEGG R01461; MetaNetX MNXR107008

142. MAR03725, EC 3.1.1.13
   cholesterol-ester-9,12,15,18,21-tetra + H2O -> (9Z,12Z,15Z,18Z,21Z)-TPA + cholesterol + H+  (endoplasmic reticulum)
   Genes: LIPA or CEL
   KEGG R02115; MetaNetX MNXR107315

143. MAR03667, EC 2.3.1.26
   (6Z,9Z,12Z,15Z,18Z,21Z)-tetracosahexaenoyl-CoA + cholesterol -> cholesterol-ester-6,9,12,15,18,21-tetra + CoA  (endoplasmic reticulum)
   Genes: SOAT1 or SOAT2
   KEGG R01461; MetaNetX MNXR107008

144. MAR03726, EC 3.1.1.13
   cholesterol-ester-6,9,12,15,18,21-tetra + H2O -> (6Z,9Z,12Z,15Z,18Z,21Z)-THA + cholesterol + H+  (endoplasmic reticulum)
   Genes: LIPA or CEL
   KEGG R02115; MetaNetX MNXR107315

145. MAR03668, EC 2.3.1.26
   (4Z,7Z,10Z,13Z,16Z,19Z)-docosahexaenoyl-CoA + cholesterol -> cholesterol-ester-4,7,10,13,16,19-doco + CoA  (endoplasmic reticulum)
   Genes: SOAT1 or SOAT2
   KEGG R01461; MetaNetX MNXR107008

146. MAR03727, EC 3.1.1.13
   cholesterol-ester-4,7,10,13,16,19-doco + H2O -> cholesterol + DHA + H+  (endoplasmic reticulum)
   Genes: LIPA or CEL
   KEGG R02115; MetaNetX MNXR107315

147. MAR03669, EC 2.3.1.26
   (11Z,14Z,17Z)-eicosatrienoyl-CoA + cholesterol -> cholesterol-ester-11,14,17-eico + CoA  (endoplasmic reticulum)
   Genes: SOAT1 or SOAT2
   KEGG R01461; MetaNetX MNXR107008

148. MAR03728, EC 3.1.1.13
   cholesterol-ester-11,14,17-eico + H2O -> (11Z,14Z,17Z)-eicosatrienoic acid + cholesterol + H+  (endoplasmic reticulum)
   Genes: LIPA or CEL
   KEGG R02115; MetaNetX MNXR107315

149. MAR03670, EC 2.3.1.26
   13,16,19-docosatrienoyl-CoA + cholesterol -> cholesterol-ester-13,16,19-doco + CoA  (endoplasmic reticulum)
   Genes: SOAT1 or SOAT2
   KEGG R01461; MetaNetX MNXR107008

150. MAR03729, EC 3.1.1.13
   cholesterol-ester-13,16,19-doco + H2O -> 13,16,19-docosatrienoic acid + cholesterol + H+  (endoplasmic reticulum)
   Genes: LIPA or CEL
   KEGG R02115; MetaNetX MNXR107315

151. MAR03671, EC 2.3.1.26
   10,13,16,19-docosatetraenoyl-CoA + cholesterol -> cholesterol-ester-10,13,16,19-docosa + CoA  (endoplasmic reticulum)
   Genes: SOAT1 or SOAT2
   KEGG R01461; MetaNetX MNXR107008

152. MAR03672, EC 2.3.1.26
   12,15,18,21-tetracosatetraenoyl-CoA + cholesterol -> cholesterol-ester-12,15,18,21-tetracosa + CoA  (endoplasmic reticulum)
   Genes: SOAT1 or SOAT2
   KEGG R01461; MetaNetX MNXR107008

153. MAR03673, EC 2.3.1.26
   cholesterol + linoleoyl-CoA -> cholesterol-ester-lin + CoA  (endoplasmic reticulum)
   Genes: SOAT1 or SOAT2
   Evidence: PMID 2760547, 7822296, 9242919
   KEGG R01461; MetaNetX MNXR105441, MNXR107008

154. MAR03732, EC 3.1.1.13
   cholesterol-ester-lin + H2O -> cholesterol + H+ + linoleate  (endoplasmic reticulum)
   Genes: LIPA or CEL
   Evidence: PMID 11230747, 8112342
   KEGG R02115; MetaNetX MNXR105448, MNXR107315

155. MAR03674, EC 2.3.1.26
   cholesterol + gamma-linolenoyl-CoA -> cholesterol-ester-gamma-lin + CoA  (endoplasmic reticulum)
   Genes: SOAT1 or SOAT2
   Evidence: PMID 2760547, 7822296, 9242919
   KEGG R01461; MetaNetX MNXR105443, MNXR107008

156. MAR03733, EC 3.1.1.13
   cholesterol-ester-gamma-lin + H2O -> cholesterol + gamma-linolenate + H+  (endoplasmic reticulum)
   Genes: LIPA or CEL
   Evidence: PMID 11230747, 8112342
   KEGG R02115; MetaNetX MNXR105450, MNXR107315

157. MAR03675, EC 2.3.1.26
   cholesterol + dihomo-gamma-linolenoyl-CoA -> cholesterol-ester-dihomo-gamma + CoA  (endoplasmic reticulum)
   Genes: SOAT1 or SOAT2
   KEGG R01461; MetaNetX MNXR107008

158. MAR03734, EC 3.1.1.13
   cholesterol-ester-dihomo-gamma + H2O -> cholesterol + dihomo-gamma-linolenate + H+  (endoplasmic reticulum)
   Genes: LIPA or CEL
   KEGG R02115; MetaNetX MNXR107315

159. MAR03676, EC 2.3.1.26
   arachidonyl-CoA + cholesterol -> cholesterol-ester-arach + CoA  (endoplasmic reticulum)
   Genes: SOAT1 or SOAT2
   Evidence: PMID 2760547, 7822296, 9242919
   KEGG R01461; MetaNetX MNXR105444, MNXR107008

160. MAR03735, EC 3.1.1.13
   cholesterol-ester-arach + H2O -> arachidonate + cholesterol + H+  (endoplasmic reticulum)
   Genes: LIPA or CEL
   Evidence: PMID 11230747, 8112342
   KEGG R02115; MetaNetX MNXR105451, MNXR107315

161. MAR03677, EC 2.3.1.26
   (7Z,10Z,13Z,16Z)-docosatetraenoyl-CoA + cholesterol -> cholesterol-ester-7,10,13,16-docosa + CoA  (endoplasmic reticulum)
   Genes: SOAT1 or SOAT2
   KEGG R01461; MetaNetX MNXR107008

162. MAR03736, EC 3.1.1.13
   cholesterol-ester-7,10,13,16-docosa + H2O -> adrenic acid + cholesterol + H+  (endoplasmic reticulum)
   Genes: LIPA or CEL
   KEGG R02115; MetaNetX MNXR107315

163. MAR03678, EC 2.3.1.26
   (9Z,12Z,15Z,18Z)-tetracosatetraenoyl-CoA + cholesterol -> cholesterol-ester-9,12,15,18-tetraco + CoA  (endoplasmic reticulum)
   Genes: SOAT1 or SOAT2
   KEGG R01461; MetaNetX MNXR107008

164. MAR03737, EC 3.1.1.13
   cholesterol-ester-9,12,15,18-tetraco + H2O -> (9Z,12Z,15Z,18Z)-TTA + cholesterol + H+  (endoplasmic reticulum)
   Genes: LIPA or CEL
   KEGG R02115; MetaNetX MNXR107315

165. MAR03679, EC 2.3.1.26
   (6Z,9Z,12Z,15Z,18Z)-tetracosapentaenoyl-CoA + cholesterol -> cholesterol-ester-6,9,12,15,18-tetraco + CoA  (endoplasmic reticulum)
   Genes: SOAT1 or SOAT2
   KEGG R01461; MetaNetX MNXR107008

166. MAR03738, EC 3.1.1.13
   cholesterol-ester-6,9,12,15,18-tetraco + H2O -> (6Z,9Z,12Z,15Z,18Z)-TPA + cholesterol + H+  (endoplasmic reticulum)
   Genes: LIPA or CEL
   KEGG R02115; MetaNetX MNXR107315

167. MAR03680, EC 2.3.1.26
   (4Z,7Z,10Z,13Z,16Z)-docosapentaenoyl-CoA + cholesterol -> cholesterol-ester-4,7,10,13,16-docosa + CoA  (endoplasmic reticulum)
   Genes: SOAT1 or SOAT2
   KEGG R01461; MetaNetX MNXR107008

168. MAR03739, EC 3.1.1.13
   cholesterol-ester-4,7,10,13,16-docosa + H2O -> (4Z,7Z,10Z,13Z,16Z)-DPA + cholesterol + H+  (endoplasmic reticulum)
   Genes: LIPA or CEL
   KEGG R02115; MetaNetX MNXR107315

169. MAR03681, EC 2.3.1.26
   (11Z,14Z)-eicosadienoyl-CoA + cholesterol -> cholesterol-ester-11,14-eicosa + CoA  (endoplasmic reticulum)
   Genes: SOAT1 or SOAT2
   KEGG R01461; MetaNetX MNXR107008

170. MAR03740, EC 3.1.1.13
   cholesterol-ester-11,14-eicosa + H2O -> (11Z,14Z)-eicosadienoic acid + cholesterol + H+  (endoplasmic reticulum)
   Genes: LIPA or CEL
   KEGG R02115; MetaNetX MNXR107315

171. MAR03682, EC 2.3.1.26
   (13Z,16Z)-docosadienoyl-CoA + cholesterol -> cholesterol-ester-13,16-docosa + CoA  (endoplasmic reticulum)
   Genes: SOAT1 or SOAT2
   KEGG R01461; MetaNetX MNXR107008

172. MAR03741, EC 3.1.1.13
   cholesterol-ester-13,16-docosa + H2O -> (13Z,16Z)-docosadienoic acid + cholesterol + H+  (endoplasmic reticulum)
   Genes: LIPA or CEL
   KEGG R02115; MetaNetX MNXR107315

173. MAR03683, EC 2.3.1.26
   10,13,16-docosatrienoyl-CoA + cholesterol -> cholesterol-ester-10,13,16-docosa + CoA  (endoplasmic reticulum)
   Genes: SOAT1 or SOAT2
   KEGG R01461; MetaNetX MNXR107008